One subsystem of AGORA2 Blautia nov ERR1022295, a genome-scale metabolic model of Blautia nov ERR1022295, version 2.01: 10 reactions and 12 genes.

1. 3,4-Dihydroxy-2-butanone-4-phosphate synthase, EC 4.1.99.12
   D-ribulose 5-phosphate(2-) -> 3,4-dihydroxy-2-butanone 4-phosphate + Formate + proton  (cytosol)
   Genes: ERR1022295.contigs.RAST.CDS.245 and ERR1022295.contigs.RAST.CDS.245

2. riboflavin synthase, EC 2.5.1.9
   4-(1-D-Ribitylamino)-5-aminouracil + 3,4-dihydroxy-2-butanone 4-phosphate -> 6,7-Dimethyl-8-(1-D-ribityl)lumazine + 2 Water + hydrogenphosphate  (cytosol)
   Genes: ERR1022295.contigs.RAST.CDS.246

3. riboflavin synthase, EC 2.5.1.9
   2 6,7-Dimethyl-8-(1-D-ribityl)lumazine -> 4-(1-D-Ribitylamino)-5-aminouracil + Riboflavin  (cytosol)
   Genes: ERR1022295.contigs.RAST.CDS.244

4. Riboflavin Kinase, EC 2.7.1.26
   ATP + Riboflavin -> ADP + FMN + proton  (cytosol)
   Genes: ERR1022295.contigs.RAST.CDS.1803 and ERR1022295.contigs.RAST.CDS.1803

5. FMN Adenylyltransferase, EC 2.7.7.2
   ATP + FMN + proton -> Flavin adenine dinucleotide oxidized + Diphosphate  (cytosol)
   Genes: ERR1022295.contigs.RAST.CDS.1803 and ERR1022295.contigs.RAST.CDS.1803

6. GTP cyclohydrolase II, EC 3.5.4.25
   GTP + 3 Water -> 2,5-Diamino-6-hydroxy-4-(5-phosphoribosylamino)-pyrimidine + Formate + 2 proton + Diphosphate  (cytosol)
   Genes: ERR1022295.contigs.RAST.CDS.245

7. diaminohydroxyphosphoribosylaminopyrimidine deaminase, EC 3.5.4.26
   2,5-Diamino-6-hydroxy-4-(5-phosphoribosylamino)-pyrimidine + Water + proton -> 5-Amino-6-(5-phosphoribosylamino)uracil + Ammonium  (cytosol)
   Genes: ERR1022295.contigs.RAST.CDS.243 and ERR1022295.contigs.RAST.CDS.243

8. 5-amino-6-(5-phosphoribosylamino)uracil reductase, EC 1.1.1.193
   5-Amino-6-(5-phosphoribosylamino)uracil + proton + Nicotinamide adenine dinucleotide phosphate - reduced -> 5-Amino-6-(5-phosphoribitylamino)uracil + Nicotinamide adenine dinucleotide phosphate  (cytosol)
   Genes: ERR1022295.contigs.RAST.CDS.243

9. GTP diphosphokinase, EC 2.7.6.5
   ATP + GTP -> AMP + Guanosine 3-diphosphate 5-triphosphate + proton  (cytosol)
   Genes: ERR1022295.contigs.RAST.CDS.2492 or (ERR1022295.contigs.RAST.CDS.798 or ERR1022295.contigs.RAST.CDS.784 or ERR1022295.contigs.RAST.CDS.163)

10. 5-Nucleotidase (dTMP), EC 3.1.3.35, 3.1.3.5, 3.1.3.89
   Water + NMN -> hydrogenphosphate + N-Ribosylnicotinamide  (cytosol)
   Genes: ERR1022295.contigs.RAST.CDS.2034 or ERR1022295.contigs.RAST.CDS.2033 or ERR1022295.contigs.RAST.CDS.1031

Genes: ERR1022295.contigs.RAST.CDS.243, ERR1022295.contigs.RAST.CDS.245, ERR1022295.contigs.RAST.CDS.1803, ERR1022295.contigs.RAST.CDS.2492, ERR1022295.contigs.RAST.CDS.798, ERR1022295.contigs.RAST.CDS.784, ERR1022295.contigs.RAST.CDS.163, ERR1022295.contigs.RAST.CDS.2034, ERR1022295.contigs.RAST.CDS.2033, ERR1022295.contigs.RAST.CDS.1031, ERR1022295.contigs.RAST.CDS.246, ERR1022295.contigs.RAST.CDS.244

Subsystem: Vitamin B2 metabolism